marinum_protein (tomstoten/bionetwork_project): Steroid biosynthesis
Organism: an organism or community that the file does not name
3 reactions.
The model file names no subsystems; reactions are grouped by the subsystem or pathway that their identifiers have in BiGG, VMH, KEGG or MetaCyc, so a group may be only a fragment of its pathway.

1. (S)-2,3-Epoxysqualene mutase (cyclizing, cycloartenol-forming) (rxn02291_c), EC 5.4.99.8
   Squalene 2,3-oxide ⇌ Cycloartenol  (cytosol)

2. S-Adenosyl-L-methionine:zymosterol C-methyltransferase (rxn03063_c), EC 2.1.1.41
   S-Adenosyl-L-methionine + Zymosterol → Fecosterol + S-Adenosyl-homocysteine + H+  (cytosol)

3. C-8 sterol isomerase (rxn07328_c)
   Fecosterol ⇌ Episterol  (cytosol)